Pathway: Fatty acid metabolism - Methanospirillum purgamenti
KEGG pathway mrtj01212
Organism: Methanospirillum purgamenti (Prokaryotes > Archaea > Methanobacteriota > Methanospirillum)
Derived from the reference map by orthology, which does not show that the pathway is active here.
Class: Pathway map

## Reactions
* Acetoacetyl-[acp] => (3R)-3-Hydroxybutanoyl-[acyl-carrier protein]. (3R)-3-Hydroxybutanoyl-[acyl-carrier protein] + NADP+ <=> Acetoacetyl-[acp] + NADPH + H+ (R04533, EC 1.1.1.100). Catalysed by 3-oxoacyl-[acyl-carrier protein] reductase: KHC33_00950, KHC33_00955.
* 3-Oxohexanoyl-[acp] => (3R)-3-Hydroxyhexanoyl-[acyl-carrier protein]. (3R)-3-Hydroxyhexanoyl-[acyl-carrier protein] + NADP+ <=> 3-Oxohexanoyl-[acp] + NADPH + H+ (R04953, EC 1.1.1.100). Catalysed by 3-oxoacyl-[acyl-carrier protein] reductase: KHC33_00950, KHC33_00955.
* 3-Oxooctanoyl-[acp] => (3R)-3-Hydroxyoctanoyl-[acyl-carrier protein]. (3R)-3-Hydroxyoctanoyl-[acyl-carrier protein] + NADP+ <=> 3-Oxooctanoyl-[acp] + NADPH + H+ (R04536, EC 1.1.1.100). Catalysed by 3-oxoacyl-[acyl-carrier protein] reductase: KHC33_00950, KHC33_00955.
* 3-Oxodecanoyl-[acp] => (3R)-3-Hydroxydecanoyl-[acyl-carrier protein]. (3R)-3-Hydroxydecanoyl-[acyl-carrier protein] + NADP+ <=> 3-Oxodecanoyl-[acp] + NADPH (R04534, EC 1.1.1.100). Catalysed by 3-oxoacyl-[acyl-carrier protein] reductase: KHC33_00950, KHC33_00955.
* 3-Oxododecanoyl-[acp] => (3R)-3-Hydroxydodecanoyl-[acyl-carrier protein]. (3R)-3-Hydroxydodecanoyl-[acyl-carrier protein] + NADP+ <=> 3-Oxododecanoyl-[acp] + NADPH + H+ (R04964, EC 1.1.1.100). Catalysed by 3-oxoacyl-[acyl-carrier protein] reductase: KHC33_00950, KHC33_00955.
* 3-Oxotetradecanoyl-[acp] => (3R)-3-Hydroxytetradecanoyl-[acyl-carrier protein]. (3R)-3-Hydroxytetradecanoyl-[acyl-carrier protein] + NADP+ <=> 3-Oxotetradecanoyl-[acp] + NADPH + H+ (R04566, EC 1.1.1.100). Catalysed by 3-oxoacyl-[acyl-carrier protein] reductase: KHC33_00950, KHC33_00955.
* 3-Oxohexadecanoyl-[acp] => (3R)-3-Hydroxypalmitoyl-[acyl-carrier protein]. (3R)-3-Hydroxypalmitoyl-[acyl-carrier protein] + NADP+ <=> 3-Oxohexadecanoyl-[acp] + NADPH + H+ (R04543, EC 1.1.1.100). Catalysed by 3-oxoacyl-[acyl-carrier protein] reductase: KHC33_00950, KHC33_00955.
* 3-Oxohexanoyl-CoA <=> Butanoyl-CoA + Acetyl-CoA. Acetyl-CoA + Butanoyl-CoA <=> CoA + 3-Oxohexanoyl-CoA (R01177, EC 2.3.1.9). Catalysed by acetyl-CoA C-acetyltransferase: KHC33_13460.
* Acetoacetyl-CoA <=> Acetyl-CoA. 2 Acetyl-CoA <=> CoA + Acetoacetyl-CoA (R00238, EC 2.3.1.9). Catalysed by acetyl-CoA C-acetyltransferase: KHC33_13460.
* Hexadecanoic acid => Palmitoyl-CoA. ATP + Hexadecanoic acid + CoA <=> AMP + Palmitoyl-CoA + Diphosphate (R01280, EC 6.2.1.3). Catalysed by long-chain-fatty-acid---CoA ligase: KHC33_00930, KHC33_16900.
* 3-Oxostearoyl-[acp] => (3R)-3-Hydroxyoctadecanoyl-[acyl-carrier protein]. 3-Oxostearoyl-[acp] + NADPH + H+ <=> (3R)-3-Hydroxyoctadecanoyl-[acyl-carrier protein] + NADP+ (R07763, EC 1.1.1.100). Catalysed by 3-oxoacyl-[acyl-carrier protein] reductase: KHC33_00950, KHC33_00955.

## Modules complete in this genome
* beta-Oxidation, acyl-CoA synthesis (M00086)
